Boundary conditions - essential amino acids in Homo sapiens
Subsystem of S1SBMLmodel (Benjamin-Reyes-S/MitoCore-curation-workflow), a genome-scale metabolic model of Homo sapiens. It holds 9 reactions and 12 genes.

reaction | equation | compartment | EC | gene rule | PMID
HIStiDF L-histidine transport via diffusion (extracellular to cytosol) | L-Histidine [external] -> L-Histidine [cytosol] | several | - | (SLC7A8 and SLC3A2) or SLC7A2 or SLC7A5 or SLC36A1 or SLC7A1 or SLC43A1 or SLC7A7 or SLC7A3 or SLC43A2 | -
ILEtec L-isoleucine transport via diffusion (extracellular to cytosol) | L-Isoleucine [external] -> L-Isoleucine [cytosol] | several | - | (SLC7A8 and SLC3A2) or SLC7A2 or SLC7A5 or SLC36A1 or SLC7A1 or SLC43A1 or SLC7A7 or SLC7A3 or SLC43A2 | -
LEUtec L-leucine transport via diffusion (extracellular to cytosol) | L-Leucine [external] -> L-Leucine [cytosol] | several | - | (SLC7A8 and SLC3A2) or SLC7A2 or SLC7A5 or SLC36A1 or SLC7A1 or SLC43A1 or SLC7A7 or SLC7A3 or SLC43A2 | -
LYStiDF L-lysine transport via diffusion (extracellular to cytosol) | L-Lysine [external] -> L-Lysine [cytosol] | several | - | - | -
METtec L-methionine transport via diffusion (extracellular to cytosol) | L-Methionine [external] -> L-Methionine [cytosol] | several | - | (SLC7A8 and SLC3A2) or SLC7A2 or SLC7A5 or SLC36A1 or SLC7A1 or SLC43A1 or SLC7A7 or SLC7A3 or SLC43A2 | -
PHEtec L-phenylalanine transport via diffusion (extracellular to cytosol) | L-Phenylalanine [external] -> L-Phenylalanine [cytosol] | several | - | (SLC7A8 and SLC3A2) or SLC7A2 or SLC7A5 or SLC16A10 or SLC36A1 or SLC7A1 or SLC43A1 or SLC7A7 or SLC7A3 or SLC43A2 | -
r2534 L-threonine transport | L-Threonine [external] -> L-Threonine [cytosol] | several | - | (SLC7A8 and SLC3A2) or SLC7A2 or SLC7A5 or SLC36A1 or SLC7A10 or SLC7A1 or SLC43A1 or SLC7A7 or SLC7A3 or SLC43A2 | - Closed in the default model.
TRPt L-tryptophan transport | L-Tryptophan [external] -> L-Tryptophan [cytosol] | several | - | (SLC7A8 and SLC3A2) or SLC7A2 or SLC7A5 or SLC16A10 or SLC36A1 or SLC7A1 or SLC43A1 or SLC7A7 or SLC7A3 or SLC43A2 | -
VALtec L-valine transport via diffusion (extracellular to cytosol) | L-Valine [external] -> L-Valine [cytosol] | several | - | (SLC7A8 and SLC3A2) or SLC7A2 or SLC7A5 or SLC36A1 or SLC7A1 or SLC43A1 or SLC7A7 or SLC7A3 or SLC43A2 | -

Genes: SLC7A8, SLC3A2, SLC7A2, SLC7A5, SLC36A1, SLC7A1, SLC43A1, SLC7A7, SLC7A3, SLC43A2, SLC16A10, SLC7A10